Organism: Saccharomyces cerevisiae
Category: Metabolic

## Summary
The biosynthesis of cardiolipin (CL) begins in the endoplasmic reticulum. Glycerone phosphate interacts with an NADPH resulting in the release of NADP and glycerol 3-phosphate. Glycerol 3-phosphate reacts with glycerol-3-phosphate O-acyltransferase resulting in the release of 1-acyl-sn-glycerol 3-phosphate (lysophosphatidic acid or LysoPA). The resulting compound reacts with an acyl-CoA via lysophosphatidate acyltransferase, resulting in the release of a phosphatidic acid (PA or 1,2-diacyl-sn-glycerol 3-phosphate). Phosphatidic acid is transported to the mitochondrial outer membrane. Once in, it gets transported into the mitochondrial inner membrane. The phosphatidic acid reacts with cytidine triphosphate through a phosphatidate cytidyltransferase resulting in the release of a CDP-diacylglycerol (CDP-DG). The resulting compound reacts with a glycerol 3-phosphate through a CDP-diacylglycerol-glycerol-3-phosphate 3-phosphatidyltransferase resulting in the release of cytidine monophosphate and phosphatidylglycerophosphate (PGP). PGP reacts with phosphatidylglycerophosphatase GEP4 resulting in the release of phosphatidylglycerol (PG). PG reacts with a CDP-DG through a cardiolipin synthase resulting in the release of CL and cytidine monophosphate. Cardiolipin remodelling begins with the removal of an acyl chain to form 1-monolysocardiolipin (1-MLCL) via the lipase Cld1p. This is followed by the enzyme Taz1p transferring an acyl chain from a phospholipid (e.g. phosphatidylcholine) to reform cardiolipin.

## Steps
1. Hydrogen Ion + Glycerone phosphate + NADPH => NADP + Glycerol 3-phosphate
2. (2E)-Hexadecenoyl-CoA + Glycerol 3-phosphate => Coenzyme A + 1-palmitoylglycerol 3-phosphate; enzyme: Glycerol-3-phosphate O-acyltransferase (GPT2, SCT1)
3. Palmityl-CoA + 1-palmitoylglycerol 3-phosphate => Coenzyme A + PA(15:1(11Z)/15:1(11Z)); enzyme: oleoyl-CoA: lysophosphatidate acyltransferase (LOA1, ALE1, TGL4, SLC1, TGL5)
4. Transport: PA(15:1(11Z)/15:1(11Z)) [Mitochondrial Outer Membrane] => PA(15:1(11Z)/15:1(11Z)) [Inner Membrane]; transporter: Ups1/Mdm35p heterodimer (UPS1, MDM35)
5. Transport: PA(15:1(11Z)/15:1(11Z)) [Endoplasmic Reticulum] => PA(15:1(11Z)/15:1(11Z)) [Mitochondrial Outer Membrane]; transporter: ERMES COMPLEX (MMM1, MDM12, MDM10, MDM34)
6. Cytidine triphosphate + PA(15:1(11Z)/15:1(11Z)) + Hydrogen Ion => CDP-DG(15:1(11Z)/15:1(11Z)) + Pyrophosphate; enzyme: Phosphatidate cytidylyltransferase (CDS1, TAM41); EC 2.7.7.41
7. CDP-DG(15:1(11Z)/15:1(11Z)) + Glycerol 3-phosphate => Cytidine monophosphate + Hydrogen Ion + PGP(15:1(11Z)/15:1(11Z)); enzyme: CDP-diacylglycerol--glycerol-3-phosphate 3-phosphatidyltransferase (PGS1); EC 2.7.8.5
8. Water + PGP(15:1(11Z)/15:1(11Z)) => PG(15:1(11Z)/15:1(11Z)) + Phosphate; enzyme: Phosphatidylglycerophosphatase GEP4, mitochondrial (GEP4); EC 3.1.3.27
9. PG(15:1(11Z)/15:1(11Z)) + CDP-DG(16:1(9Z)/26:1(11Z)) => Cytidine monophosphate + Hydrogen Ion + CL(15:1(11Z)/15:1(11Z)/16:1(9Z)/26:1(11Z)); enzyme: Cardiolipin synthase (CMP-forming) (CRD1); EC 2.7.8.41
10. CL(15:1(11Z)/15:1(11Z)/16:1(9Z)/26:1(11Z)) => CL(15:1(11Z)/15:1(11Z)/16:1(9Z)/26:1(11Z)) (the change is not specified)
11. CL(15:1(11Z)/15:1(11Z)/16:1(9Z)/26:1(11Z)) => 1-MLCL(0:0/16:0/16:0/16:0); enzyme: lipase Cldp1 (CENPK1137D_3078)
12. 1-MLCL(0:0/16:0/16:0/16:0) => 2-MLCL(16:0/16:0/16:0/0:0)
13. 2-MLCL(16:0/16:0/16:0/0:0) => 2-MLCL(16:0/16:0/16:0/0:0) (the change is not specified)
14. 2-MLCL(16:0/16:0/16:0/0:0) => CL(15:1(11Z)/15:1(11Z)/16:1(9Z)/26:1(11Z)); enzyme: transacylase Taz1p (CENPK1137D_1833)

## Proteins
Glycerol-3-phosphate O-acyltransferase 2 (GPT2, P36148); Glycerol-3-phosphate O-acyltransferase 1 (SCT1, P32784); acyl-CoA:lyso-phospholipid acyltransferase (ALE1, Q08548); Probable 1-acyl-sn-glycerol-3-phosphate acyltransferase (SLC1, P33333); Lipase 4 (TGL4, P36165); Lysophosphatidic acid:oleoyl-CoA acyltransferase 1 (LOA1, Q06508); Lipase 5 (TGL5, Q12043); CDP-diacylglycerol--glycerol-3-phosphate 3-phosphatidyltransferase (PGS1, P25578); Phosphatidate cytidylyltransferase, mitochondrial (TAM41, P53230); Phosphatidylglycerophosphatase GEP4, mitochondrial (GEP4, P38812); Protein UPS1, mitochondrial (UPS1, Q05776); Mitochondrial distribution and morphology protein 34 (MDM34, P53083); Phosphatidate cytidylyltransferase (CDS1, P38221); Mitochondrial distribution and morphology protein 35 (MDM35, O60200); Maintenance of mitochondrial morphology protein 1 (MMM1, P41800); Mitochondrial distribution and morphology protein 10 (MDM10, P18409); Mitochondrial distribution and morphology protein 12 (MDM12, Q92328); Cardiolipin synthase (CMP-forming) (CRD1, Q07560); lipase Cldp1 (CENPK1137D_3078, N1P9W4); transacylase Taz1p (CENPK1137D_1833, N1NWI7)

## Metabolites
(2E)-Hexadecenoyl-CoA; 1-MLCL(0:0/16:0/16:0/16:0); 1-palmitoylglycerol 3-phosphate; 2-MLCL(16:0/16:0/16:0/0:0); CDP-DG(15:1(11Z)/15:1(11Z)); CDP-DG(16:1(9Z)/26:1(11Z)); CL(15:1(11Z)/15:1(11Z)/16:1(9Z)/26:1(11Z)); Coenzyme A; Cytidine monophosphate; Cytidine triphosphate; Glycerol 3-phosphate; Glycerone phosphate; Hydrogen Ion; NADP; NADPH; PA(15:1(11Z)/15:1(11Z)); PG(15:1(11Z)/15:1(11Z)); PGP(15:1(11Z)/15:1(11Z)); Palmityl-CoA; Phosphate; Pyrophosphate; Water

Pathway: Cardiolipin Biosynthesis CL(15:1(11Z)/15:1(11Z)/16:1(9Z)/26:1(11Z)) (SMP0011012, PW011870)